Butirosin and neomycin biosynthesis in Thermoanaerobacter mathranii (strain DSM 11426 / CIP 108742 / A3)
Subsystem of Path2Models BMID000000141536, a genome-scale metabolic model of Thermoanaerobacter mathranii (strain DSM 11426 / CIP 108742 / A3). It holds 1 reaction and 2 genes.
The model assigns no subsystems; reactions are grouped by the KEGG pathway of their KEGG reaction, so a group may be only a fragment of its pathway. Arrows are two-way because the pipeline did not curate directions.

- H(+) + beta-D-glucose 6-phosphate(2-) + ADP <=> ATP + D-glucopyranose in the intracellular. ATP:D-glucose 6-phosphotransferase (EC 2.7.1.1, 2.7.1.2), encoded by Tmath_0139 or Tmath_1742. KEGG R00299.

Genes: Tmath_0139, Tmath_1742